Pantothenate and CoA biosynthesis - Wolbachia endosymbiont of Drosophila mauritiana
KEGG pathway wdm00770
Organism: Wolbachia endosymbiont of Drosophila mauritiana (Prokaryotes > Bacteria > Alphaproteobacteria > Wolbachia)
The steps and any description are KEGG's general ones. This genome's genes are matched to them by orthology.
Class: Metabolism > Metabolism of cofactors and vitamins

## Reactions
* Pantetheine 4'-phosphate <=> Dephospho-CoA. ATP + Pantetheine 4'-phosphate <=> Diphosphate + Dephospho-CoA (R03035, EC 2.7.7.3). Catalysed by pantetheine-phosphate adenylyltransferase: EJB00_03390.
* Dephospho-CoA => CoA. ATP + Dephospho-CoA <=> ADP + CoA (R00130, EC 2.7.1.24). Catalysed by dephospho-CoA kinase: coaE (EJB00_03960).
* CoA + Apo-[acyl-carrier protein] => Acyl-carrier protein + Adenosine 3',5'-bisphosphate. CoA + Apo-[acyl-carrier protein] <=> Adenosine 3',5'-bisphosphate + Acyl-carrier protein (R01625, EC 2.7.8.7). Catalysed by holo-[acyl-carrier protein] synthase: EJB00_03780.
